Cardiolipin Biosynthesis CL(i-14:0/i-12:0/i-12:0/18:2(9Z,11Z)) (SMP0061755, PW062707)

Organism: Homo sapiens
Category: Disease

Description:
Cardiolipin (CL) is an important component of the inner mitochondrial membrane where it constitutes about 20% of the total lipid composition. It is essential for the optimal function of numerous enzymes that are involved in mitochondrial energy metabolism. (Wikipedia) Cardiolipin biosynthesis occurs mainly in the mitochondria, but there also exists an alternative synthesis route for CDP-diacylglycerol that takes place in the endoplasmic reticulum. This second route may supplement this pathway. All membrane-localized enzymes are coloured dark green in the image. First, dihydroxyacetone phosphate (or glycerone phosphate) from glycolysis is used by the cytosolic enzyme glycerol-3-phosphate dehydrogenase [NAD(+)] to synthesize sn-glycerol 3-phosphate. Second, the mitochondrial outer membrane enzyme glycerol-3-phosphate acyltransferase esterifies an acyl-group to the sn-1 position of sn-glycerol 3-phosphate to form 1-acyl-sn-glycerol 3-phosphate (lysophosphatidic acid or LPA). Third, the enzyme 1-acyl-sn-glycerol-3-phosphate acyltransferase converts LPA into phosphatidic acid (PA or 1,2-diacyl-sn-glycerol 3-phosphate) by esterifying an acyl-group to the sn-2 position of the glycerol backbone. PA is then transferred to the inner mitochondrial membrane to continue cardiolipin synthesis. Fourth, magnesium-dependent phosphatidate cytidylyltransferase catalyzes the conversion of PA into CDP-diacylglycerol. Fifth, CDP-diacylglycerol--glycerol-3-phosphate 3-phosphatidyltransferase synthesizes phosphatidylglycerophosphate (PGP). Sixth, phosphatidylglycerophosphatase and protein-tyrosine phosphatase dephosphorylates PGP to form phosphatidylglycerol (PG). Last, cardiolipin synthase catalyzes the synthesis of cardiolipin by transferring a phosphatidyl group from a second CDP-diacylglycerol to PG. It requires a divalent metal cation cofactor. Newly synthesized cardiolipins undergo remodeling, a process carried out by the enzyme tafazzin. A mutated tafazzin gene disrupts this post-synthetic remodeling and causes Barth syndrome (BTHS), an X-linked human disease (PMID: 16973164). BTHS patients seem to lack acyl specificity and consequently, many potential cardiolipin species can exist (PMID: 16226238).

Reactions:
1. NADH + Dihydroxyacetone phosphate + Hydrogen Ion => NAD + Glycerol 3-phosphate; catalyst: Glycerol-3-phosphate dehydrogenase [NAD(+)], cytoplasmic (GPD1)
2. Isotetradecanoyl-CoA + Glycerol 3-phosphate => Coenzyme A + LPA(i-14:0/0:0); catalyst: Glycerol-3-phosphate acyltransferase 1, mitochondrial (GPAM)
3. LPA(i-14:0/0:0) + Isododecanoyl-CoA => Coenzyme A + PA(i-14:0/i-12:0); catalyst: 1-acyl-sn-glycerol-3-phosphate acyltransferase epsilon (AGPAT5)
4. PA(i-14:0/i-12:0) + Cytidine triphosphate => CDP-DG(i-14:0/i-12:0) + Pyrophosphate; catalyst: Phosphatidate cytidylyltransferase 2 (CDS2); EC 2.7.7.41
5. CDP-DG(i-14:0/i-12:0) + Glycerol 3-phosphate => Cytidine monophosphate + PGP(i-14:0/i-12:0); catalyst: CDP-diacylglycerol--glycerol-3-phosphate 3-phosphatidyltransferase, mitochondrial (PGS1); EC 2.7.8.5
6. Water + PGP(i-14:0/i-12:0) => PG(i-14:0/i-12:0) + Phosphate; catalyst: Phosphatidylglycerophosphatase and protein-tyrosine phosphatase 1 (PTPMT1)
7. PG(i-14:0/i-12:0) + CDP-DG(i-12:0/18:2(9Z,11Z)) => CL(i-14:0/i-12:0/i-12:0/18:2(9Z,11Z)) + Cytidine monophosphate; catalyst: Cardiolipin synthase (CRLS1)

Linked pathways:
Glycolysis via Dihydroxyacetone phosphate

Proteins:
Phosphatidate cytidylyltransferase 2 (CDS2, O95674); Cardiolipin synthase (CRLS1, Q9UJA2); CDP-diacylglycerol--glycerol-3-phosphate 3-phosphatidyltransferase, mitochondrial (PGS1, Q32NB8); Glycerol-3-phosphate acyltransferase 1, mitochondrial (GPAM, Q9HCL2); Glycerol-3-phosphate dehydrogenase [NAD(+)], cytoplasmic (GPD1, P21695); Phosphatidylglycerophosphatase and protein-tyrosine phosphatase 1 (PTPMT1, Q8WUK0); 1-acyl-sn-glycerol-3-phosphate acyltransferase epsilon (AGPAT5, Q9NUQ2)

Metabolites:
CDP-DG(i-12:0/18:2(9Z,11Z)); CDP-DG(i-14:0/i-12:0); CL(i-14:0/i-12:0/i-12:0/18:2(9Z,11Z)); Coenzyme A; Cytidine monophosphate; Cytidine triphosphate; Dihydroxyacetone phosphate; Glycerol 3-phosphate; Hydrogen Ion; Isododecanoyl-CoA; Isotetradecanoyl-CoA; LPA(i-14:0/0:0); NAD; NADH; PA(i-14:0/i-12:0); PG(i-14:0/i-12:0); PGP(i-14:0/i-12:0); Phosphate; Pyrophosphate; Water

References:
PMID 16678169, PMID 21173190, PMID 22409430, PMID 18238778, PMID 16460752, PMID 24549054, PMID 7772607, PMID 14702039, PMID 17974005